Valine, leucine and isoleucine degradation in Lactiplantibacillus plantarum
Subsystem of Lactobacillus plantarum strain NI326 (Tjmoutinho/Lactobacillus), a genome-scale metabolic model of Lactiplantibacillus plantarum. It holds 3 reactions and 1 gene.
The model file names no subsystems; reactions are grouped by the subsystem or pathway that their identifiers have in BiGG, VMH, KEGG or MetaCyc, so a group may be only a fragment of its pathway.

1. L-Isoleucine:2-oxoglutarate aminotransferase, EC 2.6.1.42
   2-Oxoglutarate + L-Isoleucine ⇌ L-Glutamate + 3MOP  (cytosol)
   Genes: 1590_._593_._peg_._2062

2. L-Valine:2-oxoglutarate aminotransferase, EC 2.6.1.42, 2.6.1.6
   2-Oxoglutarate + L-Valine ⇌ L-Glutamate + 3-Methyl-2-oxobutanoate  (cytosol)
   Genes: 1590_._593_._peg_._2062

3. L-Leucine:2-oxoglutarate aminotransferase, EC 2.6.1.42, 2.6.1.6, 2.6.1.67
   2-Oxoglutarate + L-Leucine ⇌ L-Glutamate + 4MOP  (cytosol)
   Genes: 1590_._593_._peg_._2062